Shigella flexneri 2a str. 2457T (cnapy-org/metabolic-pathway-maps): genome-scale metabolic model of Shigella flexneri 2a str. 2457T
File iS_1188.xml in the GitHub repository cnapy-org/metabolic-pathway-maps.
This is a metabolism model of Shigella flexneri 2a str. 2457T in SBML format.
Redistribution and use of any part of this model from BiGG Models knowledgebase, with or without modification, are permitted provided that the following conditions are met: Redistributions of this SBML file must retain the above copyright notice, this list of conditions and the following disclaimer. Redistributions in a different form must reproduce the above copyright notice, this list of conditions and the following disclaimer in the documentation and/or other materials provided with the distribution. This model is distributed in the hope that it will be useful, but WITHOUT ANY WARRANTY; without even the implied warranty of MERCHANTABILITY or FITNESS FOR A PARTICULAR PURPOSE.
Redistributions of this SBML file must retain the above copyright notice, this list of conditions and the following disclaimer.
Redistributions in a different form must reproduce the above copyright notice, this list of conditions and the following disclaimer in the documentation and/or other materials provided with the distribution.
For specific licensing terms about this particular model and regulations of commercial use, see this model in BiGG Models knowledgebase.

The model has 2620 reactions, 1914 metabolites and 1188 genes. Metabolites by compartment: cytosol 1058, periplasm 471, extracellular space 385.

Subsystems (reactions, genes):
- Exchange and demand reactions: 393, 0
- Transport, Inner Membrane: 300, 194
- Transport, Outer Membrane Porin: 271, 8
- Glycerophospholipid Metabolism: 224, 22
- Cofactor and Prosthetic Group Biosynthesis: 215, 173
- Alternate Carbon Metabolism: 151, 126
- Nucleotide Salvage Pathway: 138, 76
- Cell Envelope Biosynthesis: 132, 50
- Inorganic Ion Transport and Metabolism: 116, 77
- Lipopolysaccharide Biosynthesis / Recycling: 56, 43
- Membrane Lipid Metabolism: 52, 14
- Oxidative Phosphorylation: 49, 78
- Transport, Outer Membrane: 45, 23
- Arginine and Proline Metabolism: 39, 39
- Murein Recycling: 38, 29
- Unassigned: 26, 30
- Purine and Pyrimidine Biosynthesis: 26, 22
- tRNA Charging: 22, 23
- Tyrosine, Tryptophan, and Phenylalanine Metabolism: 22, 23
- Glycolysis/Gluconeogenesis: 22, 33
- Transport; Inner Membrane: 19, 2
- Threonine and Lysine Metabolism: 18, 19
- Transport Outer Membrane Porin: 18, 4
- Valine, Leucine, and Isoleucine Metabolism: 17, 16
- Transport: 16, 14
- Murein Biosynthesis: 15, 7
- Reactions with no subsystem: 14, 12
- Citric Acid Cycle: 14, 21
- Methionine Metabolism: 14, 14
- Glycine and Serine Metabolism: 14, 14
- Cysteine Metabolism: 13, 24
- Pentose Phosphate Pathway: 12, 12
- Alanine and Aspartate Metabolism: 11, 13
- Histidine Metabolism: 10, 9
- Pyruvate Metabolism: 9, 18
- 4 hydroxyphenylacetate catabolism: 9, 8
- Folate Metabolism: 9, 10
- Methylglyoxal Metabolism: 8, 7
- Anaplerotic Reactions: 8, 9
- Nitrogen Metabolism: 8, 13
- Transport Inner Membrane: 7, 3
- Exchange: 6, 6
- Glutamate Metabolism: 5, 9
- Glyoxylate Metabolism: 4, 4
- Alternate Carbon source: 4, 6
- Aromatic Acid Breakdown: 3, 6
- purine metabolism: 2, 1
- Lysine Metabolism: 2, 2
- penicillin breakdown: 2, 4
- Lipopolysaccharide Biosynthesis Recycling: 2, 6
- Alternate Carbon metabolism: 1, 2
- Transport Outer Membrane: 1, 4
- Histidine metabolism: 1, 0
- Translation: 1, 1
- Tyrosine metabolism: 1, 1
- Tryptophan metabolism: 1, 1
- Tranpsort, Inner Membrane: 1, 2
- Benzoate degradation: 1, 1

Biomass reaction E. coli biomass objective function (iJO1366) - WT - with 53.95 GAM estimate: 0.000223 10-Formyltetrahydrofolate [cytosol] + 0.000223 2-Demethylmenaquinol 8 [cytosol] + 2.5e-05 [2Fe-2S] iron-sulfur cluster [cytosol] + 0.000248 [4Fe-4S] iron-sulfur cluster [cytosol] + 0.000223 5-Methyltetrahydrofolate [cytosol] + 0.000279 Acetyl-CoA [cytosol] + 0.000223 Adenosylcobalamin [cytosol] + 0.499149 L-Alanine [cytosol] + 0.000223 S-Adenosyl-L-methionine [cytosol] + 0.28742 L-Arginine [cytosol] + 0.234232 L-Asparagine [cytosol] + 0.234232 L-Aspartate [cytosol] + 54.12 ATP [cytosol] + 0.000116 Bis-molybdopterin guanine dinucleotide [cytosol] + 2e-06 Biotin [cytosol] + 0.004952 Calcium [cytosol] + 0.000223 Chorismate [cytosol] + 0.004952 Chloride [cytosol] + 0.002944 Cardiolipin (tetrahexadecanoyl, n-C16:0) [periplasm] + 0.00229 Cardiolipin (tetrahexadec-9-enoyl, n-C16:1) [periplasm] + 0.00118 Cardiolipin (tetraoctadec-11-enoyl, n-C18:1) [periplasm] + 0.000168 Coenzyme A [cytosol] + 2.4e-05 Co2+ [cytosol] + 0.008151 Core oligosaccharide lipid A [extracellular space] + 0.129799 CTP [cytosol] + 0.000674 Cu2+ [cytosol] + 0.088988 L-Cysteine [cytosol] + 0.024805 DATP [cytosol] + 0.025612 DCTP [cytosol] + 0.025612 DGTP [cytosol] + 0.024805 DTTP [cytosol] + 0.000223 Enterochelin [cytosol] + 0.000223 Flavin adenine dinucleotide oxidized [cytosol] + 0.006388 Fe2+ [cytosol] + 0.007428 Fe3+ [cytosol] + 0.255712 L-Glutamine [cytosol] + 0.255712 L-Glutamate [cytosol] + 0.595297 Glycine [cytosol] + 0.154187 Glycogen [cytosol] + 0.000223 Reduced glutathione [cytosol] + 0.209121 GTP [cytosol] + 48.7529 H2O [cytosol] + 0.000223 Heme O [cytosol] + 0.092056 L-Histidine [cytosol] + 0.282306 L-Isoleucine [cytosol] + 0.18569 Potassium [cytosol] + 0.437778 L-Leucine [cytosol] + 3e-06 Lipoate (protein bound) [cytosol] + 0.333448 L-Lysine [cytosol] + 3.1e-05 Malonyl-CoA [cytosol] + 0.149336 L-Methionine [cytosol] + 0.008253 Magnesium [cytosol] + 0.000223 5,10-Methylenetetrahydrofolate [cytosol] + 0.000658 Mn2+ [cytosol] + 7e-06 Molybdate [cytosol] + 7e-06 Molybdopterin cytosine dinucleotide [cytosol] + 7e-06 Molybdopterin guanine dinucleotide [cytosol] + 0.000223 Menaquinol 8 [cytosol] + 0.001345 Two linked disacharide tripeptide murein units (uncrosslinked, middle of chain) [periplasm] + 0.000605 Two disacharide linked murein units, tripeptide crosslinked tetrapeptide (A2pm->D-ala) (middle of chain) [periplasm] + 0.005381 Two linked disacharide tetrapeptide murein units (uncrosslinked, middle of chain) [periplasm] + 0.005448 Two disacharide linked murein units, tetrapeptide corsslinked tetrapeptide (A2pm->D-ala) (middle of chain) [periplasm] + 0.000673 Three disacharide linked murein units (tetrapeptide crosslinked tetrapeptide (A2pm->D-ala) & tetrapeptide corsslinked tetrapeptide (A2pm->D-ala)) (middle of chain) [periplasm] + 0.001787 Nicotinamide adenine dinucleotide [cytosol] + 4.5e-05 Nicotinamide adenine dinucleotide - reduced [cytosol] + 0.000112 Nicotinamide adenine dinucleotide phosphate [cytosol] + 0.000335 Nicotinamide adenine dinucleotide phosphate - reduced [cytosol] + 0.012379 Ammonium [cytosol] + 0.000307 Nickel [cytosol] + 0.012366 Phosphatidylethanolamine (dihexadecanoyl, n-C16:0) [cytosol] + 0.031798 Phosphatidylethanolamine (dihexadecanoyl, n-C16:0) [periplasm] + 0.009618 Phosphatidylethanolamine (dihexadec-9enoyl, n-C16:1) [cytosol] + 0.024732 Phosphatidylethanolamine (dihexadec-9enoyl, n-C16:1) [periplasm] + 0.004957 Phosphatidylethanolamine (dioctadec-11-enoyl, n-C18:1) [cytosol] + 0.012747 Phosphatidylethanolamine (dioctadec-11-enoyl, n-C18:1) [periplasm] + 0.005707 Phosphatidylglycerol (dihexadecanoyl, n-C16:0) [cytosol] + 0.004892 Phosphatidylglycerol (dihexadecanoyl, n-C16:0) [periplasm] + 0.004439 Phosphatidylglycerol (dihexadec-9-enoyl, n-C16:1) [cytosol] + 0.003805 Phosphatidylglycerol (dihexadec-9-enoyl, n-C16:1) [periplasm] + 0.002288 Phosphatidylglycerol (dioctadec-11-enoyl, n-C18:1) [cytosol] + 0.001961 Phosphatidylglycerol (dioctadec-11-enoyl, n-C18:1) [periplasm] + 0.180021 L-Phenylalanine [cytosol] + 0.000223 Protoheme [cytosol] + 0.214798 L-Proline [cytosol] + 0.03327 Putrescine [cytosol] + 0.000223 Pyridoxal 5'-phosphate [cytosol] + 0.000223 Ubiquinol-8 [cytosol] + 0.000223 Riboflavin [cytosol] + 0.209684 L-Serine [cytosol] + 0.000223 Siroheme [cytosol] + 0.004126 Sulfate [cytosol] + 0.006744 Spermidine [cytosol] + 9.8e-05 Succinyl-CoA [cytosol] + 0.000223 5,6,7,8-Tetrahydrofolate [cytosol] + 0.000223 Thiamine diphosphate [cytosol] + 0.246506 L-Threonine [cytosol] + 0.055234 L-Tryptophan [cytosol] + 0.133993 L-Tyrosine [cytosol] + 5.5e-05 Undecaprenyl diphosphate [cytosol] + 0.140101 UTP [cytosol] + 0.411184 L-Valine [cytosol] + 0.000324 Zinc [cytosol] => 53.95 ADP [cytosol] + 53.95 H+ [cytosol] + 53.9459 Phosphate [cytosol] + 0.749831 Diphosphate [cytosol]

Biomass reaction E. coli biomass objective function (iJO1366) - core - with 53.95 GAM estimate: 0.000223 10-Formyltetrahydrofolate [cytosol] + 2.6e-05 [2Fe-2S] iron-sulfur cluster [cytosol] + 0.000223 2-Octaprenyl-6-hydroxyphenol [cytosol] + 0.00026 [4Fe-4S] iron-sulfur cluster [cytosol] + 0.513689 L-Alanine [cytosol] + 0.000223 S-Adenosyl-L-methionine [cytosol] + 0.295792 L-Arginine [cytosol] + 0.241055 L-Asparagine [cytosol] + 0.241055 L-Aspartate [cytosol] + 54.1248 ATP [cytosol] + 0.000122 Bis-molybdopterin guanine dinucleotide [cytosol] + 2e-06 Biotin [cytosol] + 0.005205 Calcium [cytosol] + 0.005205 Chloride [cytosol] + 0.000576 Coenzyme A [cytosol] + 2.5e-05 Co2+ [cytosol] + 0.133508 CTP [cytosol] + 0.000709 Cu2+ [cytosol] + 0.09158 L-Cysteine [cytosol] + 0.026166 DATP [cytosol] + 0.027017 DCTP [cytosol] + 0.027017 DGTP [cytosol] + 0.026166 DTTP [cytosol] + 0.000223 Flavin adenine dinucleotide oxidized [cytosol] + 0.006715 Fe2+ [cytosol] + 0.007808 Fe3+ [cytosol] + 0.26316 L-Glutamine [cytosol] + 0.26316 L-Glutamate [cytosol] + 0.612638 Glycine [cytosol] + 0.215096 GTP [cytosol] + 48.6015 H2O [cytosol] + 0.094738 L-Histidine [cytosol] + 0.290529 L-Isoleucine [cytosol] + 0.195193 Potassium [cytosol] + 0.019456 KDO(2)-lipid IV(A) [extracellular space] + 0.450531 L-Leucine [cytosol] + 0.343161 L-Lysine [cytosol] + 0.153686 L-Methionine [cytosol] + 0.008675 Magnesium [cytosol] + 0.000223 5,10-Methylenetetrahydrofolate [cytosol] + 0.000691 Mn2+ [cytosol] + 7e-06 Molybdate [cytosol] + 0.013894 Two disacharide linked murein units, pentapeptide crosslinked tetrapeptide (A2pm->D-ala) (middle of chain) [periplasm] + 0.001831 Nicotinamide adenine dinucleotide [cytosol] + 0.000447 Nicotinamide adenine dinucleotide phosphate [cytosol] + 0.013013 Ammonium [cytosol] + 0.000323 Nickel [cytosol] + 0.017868 Phosphatidylethanolamine (dihexadecanoyl, n-C16:0) [cytosol] + 0.045946 Phosphatidylethanolamine (dihexadecanoyl, n-C16:0) [periplasm] + 0.054154 Phosphatidylethanolamine (dihexadec-9enoyl, n-C16:1) [cytosol] + 0.02106 Phosphatidylethanolamine (dihexadec-9enoyl, n-C16:1) [periplasm] + 0.185265 L-Phenylalanine [cytosol] + 0.000223 Protoheme [cytosol] + 0.221055 L-Proline [cytosol] + 0.000223 Pyridoxal 5'-phosphate [cytosol] + 0.000223 Riboflavin [cytosol] + 0.215792 L-Serine [cytosol] + 0.000223 Siroheme [cytosol] + 0.004338 Sulfate [cytosol] + 0.000223 5,6,7,8-Tetrahydrofolate [cytosol] + 0.000223 Thiamine diphosphate [cytosol] + 0.253687 L-Threonine [cytosol] + 0.056843 L-Tryptophan [cytosol] + 0.137896 L-Tyrosine [cytosol] + 5.5e-05 Undecaprenyl diphosphate [cytosol] + 0.144104 UTP [cytosol] + 0.423162 L-Valine [cytosol] + 0.000341 Zinc [cytosol] => 53.95 ADP [cytosol] + 53.95 H+ [cytosol] + 53.9457 Phosphate [cytosol] + 0.773903 Diphosphate [cytosol]